1263011.0 (lanl/friendlyNets): Reactions with no subsystem (part 2 of 2)
Organism: Firmicutes bacterium CAG:238
201 reactions and 138 genes.

- 1-Acyl-sn-glycero-3-phosphoglycerol hexadec-9-enoyl + H2O <-> H+ + Glycerophosphoglycerol + hexadecenoate in the cytosol. Lysophospholipase L1 (2-acylglycerophosphoglycerol, n-C16:1) (periplasm) (EC 3.1.1.5), encoded by CDA90006.1 or CDA90676.1.
- 2-Acyl-sn-glycero-3-phosphoglycerol dodecanoyl + H2O <-> H+ + ddca + Glycerophosphoglycerol in the cytosol. Lysophospholipase L2 (2-acylglycerophosphoglycerol, n-C12:0) (EC 3.1.1.5), encoded by CDA90006.1 or CDA90676.1.
- 1-Acyl-sn-glycero-3-phosphoglycerol dodecanoyl + H2O <-> H+ + ddca + Glycerophosphoglycerol in the cytosol. Lysophospholipase L1 (2-acylglycerophosphoglycerol, n-C12:0) (periplasm) (EC 3.1.1.5), encoded by CDA90006.1 or CDA90676.1.
- 1-Acyl-sn-glycero-3-phosphoglycerol octadecanoyl + H2O <-> H+ + ocdca + Glycerophosphoglycerol in the cytosol. Lysophospholipase L1 (2-acylglycerophosphoglycerol, n-C18:0) (periplasm) (EC 3.1.1.5), encoded by CDA90006.1 or CDA90676.1.
- 2-Acyl-sn-glycero-3-phosphoglycerol octadecanoyl + H2O <-> H+ + ocdca + Glycerophosphoglycerol in the cytosol. Lysophospholipase L2 (2-acylglycerophosphoglycerol, n-C18:0) (EC 3.1.1.5), encoded by CDA90006.1 or CDA90676.1.
- 1-Acyl-sn-glycero-3-phosphoglycerol tetradec-7-enoyl + H2O <-> H+ + Glycerophosphoglycerol + tetradecenoate in the cytosol. Lysophospholipase L1 (2-acylglycerophosphoglycerol, n-C14:1) (periplasm) (EC 3.1.1.5), encoded by CDA90006.1 or CDA90676.1.
- 2-Acyl-sn-glycero-3-phosphoglycerol tetradecanoyl + H2O <-> H+ + Glycerophosphoglycerol + Myristic acid in the cytosol. Lysophospholipase L2 (2-acylglycerophosphoglycerol, n-C14:0) (EC 3.1.1.5), encoded by CDA90006.1 or CDA90676.1.
- 2-Acyl-sn-glycero-3-phosphoglycerol octadec-11-enoyl + H2O <-> H+ + Glycerophosphoglycerol + octadecenoate in the cytosol. Lysophospholipase L2 (2-acylglycerophosphoglycerol, n-C18:1) (EC 3.1.1.5), encoded by CDA90006.1 or CDA90676.1.
- 1-Acyl-sn-glycero-3-phosphoglycerol tetradecanoyl + H2O <-> H+ + Glycerophosphoglycerol + Myristic acid in the cytosol. Lysophospholipase L1 (2-acylglycerophosphoglycerol, n-C14:0) (periplasm) (EC 3.1.1.5), encoded by CDA90006.1 or CDA90676.1.
- 1-Acyl-sn-glycero-3-phosphoglycerol octadec-11-enoyl + H2O <-> H+ + Glycerophosphoglycerol + octadecenoate in the cytosol. Lysophospholipase L1 (2-acylglycerophosphoglycerol, n-C18:1) (periplasm) (EC 3.1.1.5), encoded by CDA90006.1 or CDA90676.1.
- 2-Acyl-sn-glycero-3-phosphoglycerol hexadec-9-enoyl + H2O <-> H+ + Glycerophosphoglycerol + hexadecenoate in the cytosol. Lysophospholipase L2 (2-acylglycerophosphoglycerol, n-C16:1) (EC 3.1.1.5), encoded by CDA90006.1 or CDA90676.1.
- ATP + CoA + hexadecenoate -> Hexadecenoyl-CoA + PPi + AMP in the cytosol. fatty-acid--CoA ligase (hexadecenoate), peroxisomal, encoded by CDA91137.1 or CDA89322.1 or CDA90932.1 or CDA92167.1.
- 2-Acyl-sn-glycero-3-phosphoethanolamine hexadec-9-enoyl + H2O <-> H+ + Glycerophosphoethanolamine + hexadecenoate in the cytosol. Lysophospholipase L2 (2-acylglycerophosphoethanolamine, n-C16:1) (EC 3.1.1.5), encoded by CDA90006.1 or CDA90676.1.
- 1-Acyl-sn-glycero-3-phosphoethanolamine tetradec-7-enoyl + H2O <-> H+ + Glycerophosphoethanolamine + tetradecenoate in the cytosol. Lysophospholipase L1 (2-acylglycerophosphoethanolamine, n-C14:1) (periplasm) (EC 3.1.1.5), encoded by CDA90006.1 or CDA90676.1.
- ATP + CoA + octadecenoate -> Octadecenoyl-CoA + PPi + AMP in the cytosol. fatty-acid--CoA ligase (octadecenoate), encoded by CDA91137.1 or CDA89322.1 or CDA90932.1 or CDA92167.1.
- CTP + 1,2-diisohexadecanoyl-sn-glycerol 3-phosphate -> PPi + H+ + CDP-1,2-diisohexadecanoylglycerol in the cytosol. isohexadecanoyl-phosphatidate cytidylyltransferase (EC 2.7.7.41), encoded by CDA92603.1.
- 1,2-ditetradec-7-enoyl-sn-glycerol 3-phosphate + CTP -> CDP-1,2-ditetradec-7-enoylglycerol + PPi + H+ in the cytosol. CDP-diacylglycerol synthetase (n-C14:1) (EC 2.7.7.41), encoded by CDA92603.1.
- H2S2O3 + O-Acetyl-L-serine + trdrd -> Acetate + Sulfite + L-Cysteine + H+ + trdox in the cytosol. O3-acetyl-L-serine:thiosulfate 2-amino-2-carboxyethyltransferase (reducing, L-cysteine-forming) (EC 2.5.1.47, 2.5.1.49), encoded by CDA89418.1 or CDA92358.1.
- H2CO3 + Holo-[carboxylase] + ATP -> Carboxybiotin-carboxyl-carrier protein + ADP + Phosphate + H+ in the cytosol. biotin-carboxyl-carrier-protein:carbon-dioxide ligase (ADP-forming) (EC 6.3.4.14), encoded by CDA91376.1.
- TTP + NAD -> dTDP + NADP + H+ in the cytosol. NAD kinase (dTTP) (EC 2.7.1.23), encoded by CDA90422.1.
- Palmitoyllipoteichoic acid (n=24), linked, unsubstituted + 24 UDP-N-acetylglucosamine <-> Palmitoyllipoteichoic acid (n=24), linked, N-acetyl-D-glucosamine + 24 UDP in the cytosol. palmitoyl-lipoteichoic acid synthesis (n=24), linked, N-acetylglucosamine substituted (EC 2.7.8.-), encoded by CDA89818.1.
- gly-pro-L + H2O -> Glycine + L-Proline in the cytosol. methionyl aminopeptidase, encoded by CDA91944.1.
- fa4 + ATP + CoA -> fa4coa + PPi + AMP in the cytosol. FACOAL150(anteiso) (EC 6.2.1.3), encoded by CDA91137.1 or CDA89322.1 or CDA90932.1 or CDA92167.1.
- 1,2-diisotetradecanoyl-sn-glycerol 3-phosphate + CTP -> PPi + H+ + CDP-1,2-diisotetradecanoylglycerol in the cytosol. isotetradecanoyl-phosphatidate cytidylyltransferase (EC 2.7.7.41), encoded by CDA92603.1.
- Reducedferredoxin + CO2 + Acetyl-CoA + H+ <-> Oxidizedferredoxin + CoA + Pyruvate in the cytosol. pyruvate ferredoxin oxidoreductase (EC 1.2.7.1), encoded by CDA89878.1.
- UTP + Pyruvate -> UDP + Phosphoenolpyruvate + H+ in the cytosol. UTP:pyruvate 2-O-phosphotransferase (EC 2.7.1.40), encoded by CDA90041.1.
- Pyruvate + CTP -> Phosphoenolpyruvate + H+ + CDP in the cytosol. CTP:pyruvate 2-O-phosphotransferase (EC 2.7.1.40), encoded by CDA90041.1.
- H2O + ATP + CO2 + Pyruvate -> ADP + Phosphate + Oxaloacetate + 2 H+ in the cytosol. pyruvate carboxylase, no gene assigned.
- Anteisopentadecanoyllipoteichoic acid (n=24), linked, unsubstituted + 24 UDP-N-acetylglucosamine <-> Anteisopentadecanoyllipoteichoic acid (n=24), linked, N-acetyl-D-glucosamine + 24 UDP in the cytosol. anteisopentadecanoyl-lipoteichoic acid synthesis (n=24), linked, N-acetylglucosamine substituted (EC 2.7.8.-), encoded by CDA89818.1.
- H+ + dATP + GMP <-> GDP + dADP in the cytosol. guanylate kinase (GMP:dATP), encoded by CDA92210.1.
- -> RNA transcription in the cytosol. RNA transcription, encoded by (CDA92129.1 or CDA92128.1) and CDA90086.1 and (CDA92282.1 or CDA90664.1) and CDA92277.1 and CDA91977.1 and (CDA92129.1 or CDA92128.1) and CDA90781.1.
- two linked disacharide pentapeptide and tetrapeptide murein units (uncrosslinked, middle of chain) + H2O <-> D-Alanine + two linked disacharide tetrapeptide murein units (uncrosslinked, middle of chain) in the cytosol. murein D,D-carboxypeptidase (murein5p4p) (periplasm) (EC 3.4.16.4), encoded by CDA89840.1 or CDA91472.1 or CDA92596.1.
- UDP-N-acetylmuramoyl-L-alanyl-D-gamma-glutamyl-meso-2,6-diaminopimelate-D-alanine + H2O <-> UDP-N-acetylmuramoyl-L-alanyl-D-gamma-glutamyl-meso-2-6-diaminopimelate + D-Alanine in the cytosol. UDP-N-acetylmuramoyl-L-alanyl-D-gamma-glutamyl-meso-2,6-diaminopimelate-D-alanine L,D-carboxypeptidase, encoded by CDA91415.1.
- two disacharide linked murein units, pentapeptide crosslinked tetrapeptide (A2pm->D-ala) (middle of chain) + H2O <-> D-Alanine + two disacharide linked murein units, tetrapeptide corsslinked tetrapeptide (A2pm->D-ala) (middle of chain) in the cytosol. murein D,D-carboxypeptidase (murein5px4p) (periplasm) (EC 3.4.16.4), encoded by CDA89840.1 or CDA91472.1 or CDA92596.1.
- 45 ATP + 45 D-Alanine + Prenol-45n teichoic acid -> 45 PPi + 45 AMP + 90 H+ + Prenol-45n teichoic acid-alanine substituted in the cytosol. D-alanine-poly(phosphoribitol) ligase (EC 6.1.1.13), no gene assigned.
- 24 ATP + 24 D-Alanine + Stearoyllipoteichoic acid (n=24), linked, unsubstituted -> 24 PPi + 24 AMP + 48 H+ + Stearoyllipoteichoic acid (n=24), linked, D-alanine substituted in the cytosol. stearoyl-lipoteichoic acid synthesis (n=24), unlinked, D-alanine substituted, no gene assigned.
- two disacharide linked murein units, tetrapeptide corsslinked tetrapeptide (A2pm->D-ala) (middle of chain) + H2O <-> two linked disacharide tetrapeptide murein units (uncrosslinked, middle of chain) in the cytosol. murein D,D-endopeptidase (murein4px4p) (periplasm), encoded by CDA89840.1 or CDA91472.1 or CDA92596.1.
- 1,2-didodecanoyl-sn-glycerol 3-phosphate + CTP -> CDP-1,2-didodecanoylglycerol + PPi + H+ in the cytosol. CDP-diacylglycerol synthetase (n-C12:0) (EC 2.7.7.41), encoded by CDA92603.1.
- Aminoacetaldehyde + H2O + NAD -> NADH + Glycine + 2 H+ in the cytosol. aldehyde dehydrogenase (aminoacetaldehyde, NAD), encoded by CDA89454.1 or CDA91720.1.
- Ala-Leu + H2O -> L-Alanine + L-Leucine in the cytosol. aminopeptidase (EC 3.4.13.18), encoded by CDA91944.1.
- fa12 + ATP + CoA -> fa12coa + PPi + AMP in the cytosol. FACOAL170(anteiso) (EC 6.2.1.3), encoded by CDA91137.1 or CDA89322.1 or CDA90932.1 or CDA92167.1.
- -> Protein biosynthesis in the cytosol. Protein biosynthesis, encoded by CDA92145.1 or CDA92142.1 or (CDA89494.1 and CDA90833.1 and CDA92074.1 and CDA89850.1 and CDA89967.1 and CDA92144.1 and CDA91922.1 and CDA90480.1 and CDA91940.1 and CDA91938.1 and CDA90744.1 and CDA91201.1 and CDA91935.1 and CDA92459.1 and CDA90735.1 and CDA91955.1 and CDA91380.1 and CDA89495.1 and CDA91928.1 and CDA90466.1 and CDA92458.1 and CDA91923.1 and CDA91918.1 and CDA91381.1 and CDA91919.1 and CDA90631.1 and CDA91382.1 and CDA91350.1 and CDA91932.1 and CDA90088.1 and CDA90221.1 and CDA90223.1 and CDA91921.1 and CDA91934.1 and CDA92200.1 and CDA91941.1 and CDA90528.1 and CDA91920.1 and CDA89499.1 and CDA92138.1 and CDA90498.1 and CDA91927.1 and CDA91561.1 and CDA92639.1 and CDA91931.1 and CDA92240.1 and CDA92143.1 and CDA91937.1 and CDA90851.1 and CDA91936.1 and CDA89848.1 and CDA91951.1 and CDA92131.1 and CDA91346.1 and CDA92153.1 and CDA91939.1 and CDA91979.1 and CDA91972.1 and (CDA89324.1 or CDA89459.1) and CDA91388.1 and CDA92566.1 and CDA92130.1 and CDA91344.1 and CDA91962.1 and CDA91924.1 and CDA91712.1 and CDA91929.1 and CDA90478.1 and CDA91933.1).
- Glyoxalate + H2O + NAD <-> Oxalate + NADH + 2 H+ in the cytosol. aldehyde dehydrogenase (glyoxylate, NAD), encoded by CDA89454.1 or CDA91720.1.
- 1,2-dihexadec-9-enoyl-sn-glycerol 3-phosphate + CTP -> PPi + H+ + CDP-1,2-dihexadec-9-enoylglycerol in the cytosol. CDP-diacylglycerol synthetase (n-C16:1) (EC 2.7.7.41), encoded by CDA92603.1.
- 1,2-dianteisopentadecanoyl-sn-glycerol 3-phosphate + CTP -> PPi + H+ + CDP-1,2-dianteisopentadecanoylglycerol in the cytosol. anteisopentadecanoyl-phosphatidate cytidylyltransferase (EC 2.7.7.41), encoded by CDA92603.1.
- N-Acetyl-D-glucosamine(anhydrous)N-Acetylmuramyl-tripeptide + H2O <-> L-alanine-D-glutamate-meso-2,6-diaminoheptanedioate + N-Acetyl-D-glucosamine(anhydrous)N-Acetylmuramic acid in the cytosol. N-Acetyl-D-glucosamine(anhydrous)N-Acetylmuramyl-tripeptide amidase, encoded by CDA89791.1.
- 1,6-anhydrous-N-Acetylmuramyl-tripeptide + H2O <-> 1,6-anhydrous-N-Acetylmuramate + L-alanine-D-glutamate-meso-2,6-diaminoheptanedioate in the cytosol. anhydrous-N-Acetylmuramyl-tripeptide amidase, encoded by CDA89791.1.
- 1,6-anhydrous-N-Acetylmuramyl-tetrapeptide + H2O <-> L-alanine-D-glutamate-meso-2,6-diaminoheptanedioate-D-alanine + 1,6-anhydrous-N-Acetylmuramate in the cytosol. anhydrous-N-Acetylmuramyl-tetrapeptide amidase, encoded by CDA89791.1.
- N-Acetyl-D-glucosamine(anhydrous)N-Acetylmuramyl-tetrapeptide + H2O <-> L-alanine-D-glutamate-meso-2,6-diaminoheptanedioate-D-alanine + N-Acetyl-D-glucosamine(anhydrous)N-Acetylmuramic acid in the cytosol. N-Acetyl-D-glucosamine(anhydrous)N-Acetylmuramyl-tetrapeptide amidase, encoded by CDA89791.1.
- 2-Acyl-sn-glycero-3-phosphoglycerol tetradec-7-enoyl + H2O -> H+ + Glycerophosphoglycerol + tetradecenoate in the cytosol. Lysophospholipase L2 (2-acylglycerophosphoglycerol, n-C14:1) (EC 3.1.1.5), encoded by CDA90006.1 or CDA90676.1.
- 1,2-dianteisoheptadecanoyl-sn-glycerol 3-phosphate + CTP -> PPi + H+ + CDP-1,2-dianteisoheptadecanoylglycerol in the cytosol. anteisoheptadecanoyl-phosphatidate cytidylyltransferase (EC 2.7.7.41), encoded by CDA92603.1.
- Isopentadecanoyllipoteichoic acid (n=24), linked, unsubstituted + 24 UDP-N-acetylglucosamine <-> Isopentadecanoyllipoteichoic acid (n=24), linked, N-acetyl-D-glucosamine + 24 UDP in the cytosol. isopentadecanoyl-lipoteichoic acid synthesis (n=24), linked, N-acetylglucosamine substituted (EC 2.7.8.-), encoded by CDA89818.1.
- 2-Acyl-sn-glycero-3-phosphoethanolamine tetradec-7-enoyl + H2O -> H+ + Glycerophosphoethanolamine + tetradecenoate in the cytosol. Lysophospholipase L2 (2-acylglycerophosphoethanolamine, n-C14:1) (EC 3.1.1.5), encoded by CDA90006.1 or CDA90676.1.
- fa1 + ATP + CoA -> fa1coa + PPi + AMP in the cytosol. FACOAL140(ISO) (EC 6.2.1.3), encoded by CDA91137.1 or CDA89322.1 or CDA90932.1 or CDA92167.1.
- 1,2-dioctadec-11-enoyl-sn-glycerol 3-phosphate + CTP -> PPi + H+ + CDP-1,2-dioctadec-11-enoylglycerol in the cytosol. CDP-diacylglycerol synthetase (n-C18:1) (EC 2.7.7.41), encoded by CDA92603.1.
- 1,2-dihexadecanoyl-sn-glycerol 3-phosphate + CTP -> PPi + H+ + CDP-1,2-dihexadecanoylglycerol in the cytosol. CDP-diacylglycerol synthetase (n-C16:0) (EC 2.7.7.41), encoded by CDA92603.1.
- Isopentenyldiphosphate + pendp -> PPi + H+ + all-trans-Hexaprenyl diphosphate in the cytosol. PPTT (EC 2.5.1.-, 2.5.1.33), encoded by CDA91446.1.
- Isopentenyldiphosphate + all-trans-Hexaprenyl diphosphate -> all-trans-Heptaprenyl diphosphate + PPi + H+ in the cytosol. trans-hexaprenyltranstransferase (EC 2.5.1.-, 2.5.1.30), encoded by CDA91446.1.
- Isopentenyldiphosphate + all-trans-Heptaprenyl diphosphate -> Farnesylfarnesylgeraniol + PPi + H+ in the cytosol. rxn12008 (EC 2.5.1.-), no gene assigned.
- fa11 + ATP + CoA -> fa11coa + PPi + AMP in the cytosol. FACOAL170(ISO) (EC 6.2.1.3), encoded by CDA91137.1 or CDA89322.1 or CDA90932.1 or CDA92167.1.
- H2O + H+ + L-2-Lysophosphatidylethanolamine -> Glycerophosphoethanolamine + ocdca in the cytosol. Lysophospholipase L1 (2-acylglycerophosphoethanolamine, n-C18:0) (periplasm) (EC 3.1.1.5), encoded by CDA90006.1 or CDA90676.1.
- fa3 + ATP + CoA -> fa3coa + PPi + AMP in the cytosol. FACOAL150(ISO) (EC 6.2.1.3), encoded by CDA91137.1 or CDA89322.1 or CDA90932.1 or CDA92167.1.
- 1,2-diisopentadecanoyl-sn-glycerol 3-phosphate + CTP -> PPi + H+ + CDP-1,2-diisopentadecanoylglycerol in the cytosol. isopentadecanoyl-phosphatidate cytidylyltransferase (EC 2.7.7.41), encoded by CDA92603.1.
- Isohexadecanoyllipoteichoic acid (n=24), linked, unsubstituted + 24 UDP-N-acetylglucosamine <-> Isohexadecanoyllipoteichoic acid (n=24), linked, N-acetyl-D-glucosamine + 24 UDP in the cytosol. isohexadecanoyl-lipoteichoic acid synthesis (n=24), linked, N-acetylglucosamine substituted (EC 2.7.8.-), encoded by CDA89818.1.
- 2-tetradec-7-enoyl-sn-glycerol 3-phosphate + H2O -> 2 H+ + Glycerol-3-phosphate + tetradecenoate in the cytosol. Lysophospholipase L2 (2-acylglycerophosphotidate, n-C14:1) (EC 3.1.1.5), encoded by CDA90006.1 or CDA90676.1.
- three disacharide linked murein units (tetrapeptide crosslinked tetrapeptide (A2pm->D-ala) & tetrapeptide corsslinked tetrapeptide (A2pm->D-ala)) (middle of chain) + H2O <-> three disacharide linked murein units (tetrapeptide crosslinked tetrapeptide (A2pm->D-ala), one uncrosslinked tetrapaptide) (middle of chain) in the cytosol. murein D,D-endopeptidase (murein4px4px4p) (periplasm), encoded by CDA89840.1 or CDA91472.1 or CDA92596.1.
- NG,NG-Dimethyl-L-arginine + H2O -> (CH3)2NH + Citrulline in the cytosol. Nomega,Nomega'-dimethyl-L-arginine dimethylamidohydrolase (EC 3.5.3.18), encoded by CDA91439.1 or CDA91441.1.
- Myristoyllipoteichoic acid (n=24), linked, unsubstituted + 24 UDP-N-acetylglucosamine <-> Myristoyllipoteichoic acid (n=24), linked, N-acetyl-D-glucosamine + 24 UDP in the cytosol. myristoyl-lipoteichoic acid synthesis (n=24), linked, N-acetylglucosamine substituted (EC 2.7.8.-), encoded by CDA89818.1.
- 1,2-diisoheptadecanoyl-sn-glycerol 3-phosphate + CTP -> PPi + H+ + CDP-1,2-diisoheptadecanoylglycerol in the cytosol. isoheptadecanoyl-phosphatidate cytidylyltransferase (EC 2.7.7.41), encoded by CDA92603.1.
- 1,2-ditetradecanoyl-sn-glycerol 3-phosphate + CTP -> PPi + H+ + CDP-1,2-ditetradecanoylglycerol in the cytosol. CDP-diacylglycerol synthetase (n-C14:0) (EC 2.7.7.41), encoded by CDA92603.1.
- Isotetradecanoyllipoteichoic acid (n=24), linked, unsubstituted + 24 UDP-N-acetylglucosamine <-> Isotetradecanoyllipoteichoic acid (n=24), linked, N-acetyl-D-glucosamine + 24 UDP in the cytosol. isotetradecanoyl-lipoteichoic acid synthesis (n=24), linked, N-acetylglucosamine substituted (EC 2.7.8.-), encoded by CDA89818.1.
- H2O + TTP -> PPi + 2 H+ + dTMP in the cytosol. Nucleoside triphosphate pyrophosphorylase (dttp) (EC 3.6.1.-), encoded by CDA90026.1.
- Reduced-Flavoproteins + 2 Cbi(II) + 2 ATP <-> Oxidized-Flavoproteins + 3 H+ + 2 Triphosphate + 2 Adenosyl cobinamide in the cytosol. rxn42230_c0 (EC 2.5.1.17), encoded by CDA91282.1.
- AMP + Triphosphate <-> ADP + PPi in the cytosol. adenylate kinase (Inorganic triphosphate), encoded by CDA91943.1.
- 5-Hydroxyisourate + H2O -> CO2 + H+ + (R)-Allantoin in the cytosol. rxn04132, no gene assigned.
- H2O + 5-Hydroxyisourate -> CO2 + H+ + Allantoin in the cytosol. rxn04133, no gene assigned.
- NH3 + Glyoxalate -> Iminoglycine + H2O in the cytosol. RXN-13329, no gene assigned.
- Succinylbenzoyl-CoA -> CoA + 1-4-Dihydroxy-2-naphthoate in the cytosol. O-Succinylbenzoyl-CoA 1,4-dihydroxy-2-naphthoate-lyase (EC 4.1.3.36), no gene assigned.
- ATP + H2CO3 + AIR -> ADP + Phosphate + H+ + 5'-Phosphoribosyl-4-carboxy-5-aminoimidazole in the cytosol. NCAIR synthetase and NCAIR mutase, no gene assigned.
- 2 O2 + H2S -> Sulfate + H+ in the cytosol. Hydrogen sulfide oxidation, no gene assigned.
- Fumarate + 2-Demethylmenaquinol 8 -> Succinate + 2-Demethylmenaquinone 8 in the cytosol. fumarate reductase (EC 1.3.99.1), no gene assigned.
- ATP + 1,2-Diacyl-sn-glycerol dioctadecanoyl -> ADP + 1,2-dioctadecanoyl-sn-glycerol 3-phosphate in the cytosol. diacylglycerol kinase (n-C18:0) (EC 2.7.1.107), no gene assigned.
- 1,2-dioctadecanoyl-sn-glycerol 3-phosphate + CTP -> CDP-1,2-dioctadecanoylglycerol + PPi + H+ in the cytosol. CDP-diacylglycerol synthetase (n-C18:0) (EC 2.7.7.41), encoded by CDA92603.1.
- H2O + Adenosine 3-5-bisphosphate -> Phosphate + AMP in the cytosol. Adenosine 3',5'-bisphosphate 3'-phosphohydrolase (EC 3.1.3.7), no gene assigned.
- D-Glucose + Amylotriose -> H2O + Maltotetraose in the cytosol. Maltodextrin glucosidase (maltotetraose), no gene assigned.
- Glucose-1-phosphate + Maltotetraose -> Maltopentaose + Phosphate in the cytosol. Maltodextrin phosphorylase (maltopentaose), no gene assigned.
- Maltopentaose -> Amylose in the cytosol. alpha-amylase, no gene assigned.
- Amylose -> Glycogen in the cytosol. 1,4-alpha-glucan branching enzyme (EC 2.4.1.18), no gene assigned.
- UDP + Glycogen -> UDP-glucose + glycogen(n-1) in the cytosol. glycogen synthase (UDPGlc), no gene assigned.
- 30 UDP-N-acetyl-D-galactosamine + H2O + 30 UDP-glucose -> 30 UDP + 30 H+ + 30 UMP + tcam in the cytosol. TECA4S, no gene assigned.
- 1,2-Diacyl-sn-glycerol dioctadecanoyl + UDP-glucose -> Monoglucosyl-1,2 distearoylglycerol + UDP in the cytosol. stearoyl-UDP-glucosyltransferase (monoglucosyl), no gene assigned.
- UDP-glucose + Monoglucosyl-1,2 distearoylglycerol -> UDP + Diglucosyl-1,2 distearoylglycerol in the cytosol. stearoyl-UDP-glucosyltransferase (diglucosyl), no gene assigned.
- 24 CDPglycerol + Diglucosyl-1,2 distearoylglycerol -> 24 CMP + 24 H+ + Stearoyllipoteichoic acid (n=24), linked, unsubstituted in the cytosol. stearoyl-lipoteichoic acid synthesis (n=24), linked, unsubstituted (EC 2.7.8.12), no gene assigned.
- Stearoyllipoteichoic acid (n=24), linked, unsubstituted + 24 UDP-N-acetylglucosamine <-> Stearoyllipoteichoic acid (n=24), linked, N-acetyl-D-glucosamine + 24 UDP in the cytosol. stearoyl-lipoteichoic acid synthesis (n=24), linked, N-acetylglucosamine substituted (EC 2.7.8.-), encoded by CDA89818.1.
- 24 UDP-glucose + Stearoyllipoteichoic acid (n=24), linked, unsubstituted -> 24 UDP + Stearoyllipoteichoic acid (n=24), linked, glucose substituted in the cytosol. stearoyl-lipoteichoic acid synthesis (n=24), linked, glucose substituted (EC 2.4.1.52), no gene assigned.
- 45 UDP-glucose + Prenol-45n teichoic acid -> 45 UDP + Prenol-45n teichoic acid-glucose substituted in the cytosol. Poly(glycerol-phosphate) alpha-glucosyltransferase (EC 2.4.1.52), no gene assigned.
- Phosphate + Glycogen -> Glucose-1-phosphate + glycogen(n-1) in the cytosol. 1,4-alpha-glucan-branching enzyme, no gene assigned.
- H2O + 2 Glucose-1-phosphate -> 2 Phosphate + Maltose in the cytosol. alpha-D-Glucose-1-phosphate:alpha-D-glucose-1-phosphate 4-alpha-D-glucosyltransferase (dephosphorylating) (EC 2.4.1.139), no gene assigned.
- D-glucose-6-phosphate -> D-fructose-6-phosphate in the cytosol. D-glucose-6-phosphate aldose-ketose-isomerase (EC 5.3.1.9), no gene assigned.
- PPi + D-fructose-6-phosphate -> Phosphate + H+ + D-fructose-1,6-bisphosphate in the cytosol. diphosphate:D-fructose-6-phosphate 1-phosphotransferase (EC 2.7.1.90), no gene assigned.
- 45 CDPglycerol + N-Acetyl-beta-D-mannosaminyl-1,4-N-acetyl-D- glucosaminyldiphosphoundecaprenol -> 45 CMP + 45 H+ + Prenol-45n teichoic acid in the cytosol. CDP-glycerol:poly(glycerophosphate) glycerophosphotransferase (EC 2.7.8.12), no gene assigned.
- H2O + (2R)-2-azaniumyl-4-{[(2R)-2-azaniumyl-2-carboxylatoethyl]sulfanyl}butanoate -> L-Cysteine + L-Homoserine in the cytosol. CYSTATHIONASE-RXN, no gene assigned.
- H2O + NO + Cytochrome-C-red -> H+ + Nitrite + Cytochrome-C-ox in the cytosol. Nitrite reductase cytochrome-c type, no gene assigned.